AGORA2 Campylobacter jejuni subsp jejuni LMG 23357: Urea cycle
Organism: Campylobacter jejuni subsp jejuni LMG 23357
8 reactions and 8 genes.

1. N-acetylglutamate synthase (ACGS), EC 2.3.1.1
   Acetyl-CoA + L-glutamate → N-acetyl-L-glutamate(2-) + CoA + H+  (cytosol)
   Genes: 889246.3.909_2.peg

2. Acetylornithine deacetylase, reversible (ACODAr), EC 3.5.1.14, 3.5.1.16
   N(2)-acetyl-L-ornithine + H2O ⇌ Acetate + Ornithine  (cytosol)
   Genes: 889246.3.907_8.peg

3. Glycine Amidinotransferase, Cytosolic (GLYAMDTRc), EC 2.1.4.1
   L-arginine + Glycine ⇌ guanidinoacetic acid + Ornithine  (cytosol)
   Genes: WP_002861063.1 or CJE133_RS06650

4. ornithine carbamoyltransferase (OCBT), EC 2.1.3.3
   Carbamoyl phosphate + Ornithine ⇌ L-citrulline + H+ + phosphate  (cytosol)
   Genes: 889246.3.516_21.peg

5. Ornithine Decarboxylase (ORNDC), EC 4.1.1.17
   H+ + Ornithine → CO2 + Putrescine  (cytosol)
   Genes: CJE133_RS06780 or WP_002880506.1

6. Spermidine Synthase (SPMS), EC 2.5.1.16
   S-Adenosylmethioninamine + Putrescine → 5-Methylthioadenosine + H+ + Spermidine  (cytosol)

7. N-acetyl-g-glutamyl-phosphate reductase (AGPR), EC 1.2.1.38
   2-acetamido-5-oxopentanoate + NADP+ + phosphate ⇌ N-acetyl-L-gamma-glutamyl phosphate(3-) + H+ + NADPH  (cytosol)
   Genes: 889246.3.908_5.peg

8. L-Glutamate 5-Semialdehyde Dehydratase (Spontaneous) (G5SADs)
   L-Glutamate 5-semialdehyde → 1-Pyrroline-5-carboxylate + H2O + H+  (cytosol)